One subsystem of KBase model GCF_000196015.1, a genome-scale metabolic model of Cupriavidus metallidurans CH34: 25 reactions and 35 genes.
The model file names no subsystems; reactions are grouped by the subsystem or pathway that their identifiers have in BiGG, VMH, KEGG or MetaCyc, so a group may be only a fragment of its pathway.

1. 1-Pyrroline-4-hydroxy-2-carboxylate aminohydrolase (decyclizing), EC 3.5.4.22
   NH3 + 2,5-Dioxopentanoate => H2O + H+ + 1-Pyrroline-4-hydroxy-2-carboxylate  (cytosol)
   Genes: RMET_RS26105

2. N2-Acetyl-L-ornithine:2-oxoglutarate aminotransferase, EC 2.6.1.11
   2-Oxoglutarate + N-Acetylornithine <=> L-Glutamate + 2-Acetamido-5-oxopentanoate  (cytosol)
   Genes: RMET_RS14350

3. ATP:L-glutamate 5-phosphotransferase, EC 2.7.2.11
   ATP + L-Glutamate <=> ADP + L-Glutamyl 5-phosphate  (cytosol)
   Genes: RMET_RS15535

4. L-glutamate-5-semialdehyde:NADP+ 5-oxidoreductase (phosphorylating), EC 1.2.1.41
   NADPH + H+ + L-Glutamyl 5-phosphate => NADP + Phosphate + L-Glutamate5-semialdehyde  (cytosol)
   Genes: RMET_RS14890

5. L-glutamate 5-semialdehyde dehydratase (spontaneous)
   L-Glutamate5-semialdehyde => H2O + H+ + 1-Pyrroline-5-carboxylate  (cytosol)

6. Proline dehydrogenase, EC 1.5.99.8
   FAD + L-Proline <=> FADH2 + 1-Pyrroline-5-carboxylate  (cytosol)
   Genes: RMET_RS17535

7. L-Proline:NADP+ 5-oxidoreductase, EC 1.5.1.2
   NADP + L-Proline <=> NADPH + 2 H+ + 1-Pyrroline-5-carboxylate  (cytosol)
   Genes: RMET_RS14725

8. L-Proline:NAD+ 5-oxidoreductase, EC 1.5.1.2
   NAD + L-Proline <=> NADH + 2 H+ + 1-Pyrroline-5-carboxylate  (cytosol)
   Genes: RMET_RS14725

9. L-Glutamate 5-semialdehyde:NAD+ oxidoreductase, EC 1.2.1.88, 1.5.1.12
   H2O + NAD + L-Glutamate5-semialdehyde => NADH + L-Glutamate + 2 H+  (cytosol)
   Genes: RMET_RS17535

10. Acetyl-CoA:L-glutamate N-acetyltransferase, EC 2.3.1.1
   Acetyl-CoA + L-Glutamate => CoA + H+ + N-Acetyl-L-glutamate  (cytosol)
   Genes: RMET_RS15610 and RMET_RS10355

11. N2-Acetyl-L-ornithine:L-glutamate N-acetyltransferase, EC 2.3.1.35
   L-Glutamate + N-Acetylornithine <=> Ornithine + N-Acetyl-L-glutamate  (cytosol)
   Genes: RMET_RS15610

12. L-ornithine carboxy-lyase (putrescine-forming), EC 4.1.1.17
   Ornithine + H+ => CO2 + Putrescine  (cytosol)
   Genes: RMET_RS13820

13. L-ornithine ammonia-lyase (cyclizing; L-proline-forming), EC 4.3.1.12
   Ornithine => NH3 + L-Proline  (cytosol)
   Genes: RMET_RS17720 and RMET_RS24760 and RMET_RS02960 and RMET_RS18900 and RMET_RS05615

14. L-Proline,2-oxoglutarate:oxygen oxidoreductase (4-hydroxylating), EC 1.14.11.2, 1.14.11.57
   O2 + 2-Oxoglutarate + L-Proline => CO2 + Succinate + trans-4-Hydroxy-L-proline  (cytosol)
   Genes: RMET_RS15510

15. trans-4-Hydroxy-L-proline:(acceptor) oxidoreductase, EC 1.5.-.-
   FAD + trans-4-Hydroxy-L-proline <=> FADH2 + 3-Hydroxy-L-1-pyrroline-5-carboxylate  (cytosol)
   Genes: RMET_RS17535

16. N2-Acetyl-L-ornithine amidohydrolase, EC 3.5.1.14, 3.5.1.16
   H2O + N-Acetylornithine <=> Acetate + Ornithine  (cytosol)
   Genes: RMET_RS08100 and RMET_RS09805

17. Carbamoyl-phosphate:L-ornithine carbamoyltransferase, EC 2.1.3.3
   Ornithine + Carbamoylphosphate => Phosphate + H+ + Citrulline  (cytosol)
   Genes: RMET_RS14545

18. ATP:N-acetyl-L-glutamate 5-phosphotransferase, EC 2.7.2.8
   ATP + N-Acetyl-L-glutamate <=> ADP + n-acetylglutamyl-phosphate  (cytosol)
   Genes: RMET_RS00715

19. N-acetyl-L-glutamate-5-semialdehyde:NADP+ 5-oxidoreductase (phosphrylating), EC 1.2.1.38
   NADPH + H+ + n-acetylglutamyl-phosphate => NADP + Phosphate + 2-Acetamido-5-oxopentanoate  (cytosol)
   Genes: RMET_RS08855 and RMET_RS00755

20. 4-Guanidinobutanamide amidohydrolase, EC 3.5.1.4
   H2O + 4-Guanidinobutanamide => NH3 + 4-Guanidinobutanoate  (cytosol)
   Genes: RMET_RS22855

21. L-arginine carboxy-lyase (agmatine-forming), EC 4.1.1.19
   L-Arginine + H+ => CO2 + Agmatine  (cytosol)
   Genes: RMET_RS13820

22. L-Arginine amidinohydrolase, EC 3.5.3.1
   H2O + L-Arginine => Ornithine + Urea  (cytosol)
   Genes: RMET_RS20350

23. 4-Aminobutyraldehyde:NAD+ oxidoreductase, EC 1.2.1.3
   H2O + NADP + 4-Aminobutanal => NADPH + 2 H+ + GABA  (cytosol)
   Genes: RMET_RS28325 and RMET_RS08165 and RMET_RS09510 and RMET_RS26265 and RMET_RS20515 and RMET_RS24920 and RMET_RS03415 and RMET_RS00805 and RMET_RS27685 and RMET_RS22830

24. 4-aminobutanal:NAD+ 1-oxidoreductase, EC 1.2.1.-, 1.2.1.19, 1.2.1.3
   H2O + NAD + 4-Aminobutanal => NADH + 2 H+ + GABA  (cytosol)
   Genes: RMET_RS26265 and RMET_RS28325 and RMET_RS09510 and RMET_RS08165 and RMET_RS20515 and RMET_RS24920 and RMET_RS03415 and RMET_RS00805 and RMET_RS27685 and RMET_RS22830

25. Urea-1-carboxylate amidohydrolase, EC 3.5.1.54
   H2O + 3 H+ + Allophanate => 2 CO2 + 2 NH3  (cytosol)
   Genes: RMET_RS00325 and RMET_RS00330

Genes: RMET_RS15535, RMET_RS15610, RMET_RS10355, RMET_RS13820, RMET_RS26105, RMET_RS17720, RMET_RS24760, RMET_RS02960, RMET_RS18900, RMET_RS05615, RMET_RS17535, RMET_RS14350, RMET_RS22855, RMET_RS00715, RMET_RS20350, RMET_RS14725, RMET_RS08100, RMET_RS09805, RMET_RS28325, RMET_RS08165, RMET_RS09510, RMET_RS26265, RMET_RS20515, RMET_RS24920, RMET_RS03415, RMET_RS00805, RMET_RS27685, RMET_RS22830, RMET_RS15510, RMET_RS14890, RMET_RS08855, RMET_RS00755, RMET_RS00325, RMET_RS00330, RMET_RS14545

Subsystem: Arginine and proline metabolism